Glutamicibacter_sp_S15_bc15_testmultiplegenomes (TheMEMOLab/SalmonMicrobialGenomeAtlas_SMGA): Pyrimidine synthesis
Organism: an organism or community that the file does not name
8 reactions and 8 genes.

- 2 ATP + L-glutamine + H2O + Bicarbonate → 2 ADP + Carbamoyl phosphate + L-glutamate + 2 H+ + phosphate in the cytosol. Carbamoyl-Phosphate Synthase (Glutamine-Hydrolysing) (EC 6.3.5.5), encoded by Glutamicibacter_sp._S15_bc15__testmultiplegenomes.RAST.CDS.2477 and Glutamicibacter_sp._S15_bc15__testmultiplegenomes.RAST.CDS.2478.
- L-aspartate + Carbamoyl phosphate → N-Carbamoyl-L-aspartate + H+ + phosphate in the cytosol. aspartate carbamoyltransferase (EC 2.1.3.2), encoded by Glutamicibacter_sp._S15_bc15__testmultiplegenomes.RAST.CDS.2481.
- (S)-dihydroorotate + H2O ⇌ N-Carbamoyl-L-aspartate + H+ in the cytosol. Dihydroorotase (EC 3.5.2.3), encoded by Glutamicibacter_sp._S15_bc15__testmultiplegenomes.RAST.CDS.2480.
- ATP + L-glutamine + H2O + UTP → ADP + CTP + L-glutamate + 2 H+ + phosphate in the cytosol. CTP Synthase (Glutamine) (EC 6.3.4.2), encoded by Glutamicibacter_sp._S15_bc15__testmultiplegenomes.RAST.CDS.1818.
- (S)-dihydroorotate + Ubiquinone-8 → Orotate + Ubiquinol-8 in the cytosol. dihydoorotic acid dehydrogenase (quinone8), encoded by Glutamicibacter_sp._S15_bc15__testmultiplegenomes.RAST.CDS.2432.
- Orotate + 5-Phospho-alpha-D-ribose 1-diphosphate → Orotidine 5-phosphate + Diphosphate in the cytosol. Orotidine-5-phosphate pyrophosphate phosphoribosyltransferase, encoded by Glutamicibacter_sp._S15_bc15__testmultiplegenomes.RAST.CDS.709.
- H+ + Orotidine 5-phosphate → CO2 + UMP in the cytosol. Orotidine-5-Phosphate Decarboxylase (EC 4.1.1.23), encoded by Glutamicibacter_sp._S15_bc15__testmultiplegenomes.RAST.CDS.2476.
- (S)-dihydroorotate + Menaquinone 8 → Menaquinol 8 + Orotate in the cytosol. dihydroorotic acid (menaquinone-8), encoded by Glutamicibacter_sp._S15_bc15__testmultiplegenomes.RAST.CDS.2432.

Genes: Glutamicibacter_sp._S15_bc15__testmultiplegenomes.RAST.CDS.2481, Glutamicibacter_sp._S15_bc15__testmultiplegenomes.RAST.CDS.2477, Glutamicibacter_sp._S15_bc15__testmultiplegenomes.RAST.CDS.2478, Glutamicibacter_sp._S15_bc15__testmultiplegenomes.RAST.CDS.1818, Glutamicibacter_sp._S15_bc15__testmultiplegenomes.RAST.CDS.2432, Glutamicibacter_sp._S15_bc15__testmultiplegenomes.RAST.CDS.2480, Glutamicibacter_sp._S15_bc15__testmultiplegenomes.RAST.CDS.2476, Glutamicibacter_sp._S15_bc15__testmultiplegenomes.RAST.CDS.709